Thiamine metabolism - Buchnera aphidicola TLW03 (Acyrthosiphon pisum)
KEGG pathway bup00730
Organism: Buchnera aphidicola TLW03 (Acyrthosiphon pisum) (Prokaryotes > Bacteria > Enterobacteria > Buchnera)
The steps and any description are KEGG's general ones. This genome's genes are matched to them by orthology.
Class: Metabolism > Metabolism of cofactors and vitamins

Reactions:
Thiamin monophosphate => Thiamin diphosphate. ATP + Thiamin monophosphate <=> ADP + Thiamin diphosphate (R00617, EC 2.7.4.16). Catalysed by thiamine-monophosphate kinase: CWQ_02475.
Thiamin diphosphate => Thiamin triphosphate. Thiamin diphosphate + ADP <=> Thiamin triphosphate + AMP (R11319, EC 2.7.4.3). Catalysed by adenylate kinase: adk (CWQ_02600).
D-Glyceraldehyde 3-phosphate + Pyruvate => 1-Deoxy-D-xylulose 5-phosphate. Pyruvate + D-Glyceraldehyde 3-phosphate <=> 1-Deoxy-D-xylulose 5-phosphate + CO2 (R05636, EC 2.2.1.7). Catalysed by 1-deoxy-D-xylulose-5-phosphate synthase: CWQ_02495.
[Enzyme]-cysteine + L-Cysteine => [Enzyme]-S-sulfanylcysteine. [Enzyme]-cysteine + L-Cysteine <=> [Enzyme]-S-sulfanylcysteine + L-Alanine (R07460, EC 2.8.1.7). Catalysed by cysteine desulfurase: CWQ_03185.
